Pathway: Sulfur cycle - Carboxydocella thermautotrophica
KEGG pathway cthm01320
Organism: Carboxydocella thermautotrophica (Prokaryotes > Bacteria > Clostridia > Carboxydocella)
Genes are placed on KEGG's reference pathway by orthology. The organism may not use every step.
Only part of this genome's gene assignments is listed here.
Class: Pathway map

Dissimilatory sulfate reduction, sulfate => H2S (module M00596, partly present):
1. Sulfate => Adenylyl sulfate. ATP + Sulfate <=> Diphosphate + Adenylyl sulfate (R00529, EC 2.7.7.4). Catalysed by sulfate adenylyltransferase: CFE_1038.
2. Adenylyl sulfate => Sulfite. AMP + Sulfite + FAD <=> Adenylyl sulfate + FADH2 (R08553, EC 1.8.99.2). Catalysed by adenylylsulfate reductase, subunit A: CFE_1042; adenylylsulfate reductase, subunit B: CFE_1043.
3. Sulfite => Protein-trisulfide. Reaction R00861.
4. Protein-trisulfide => Hydrogen sulfide. Reaction R13227.

Further reactions:
  Adenylyl sulfate => 3'-Phosphoadenylyl sulfate. ATP + Adenylyl sulfate <=> ADP + 3'-Phosphoadenylyl sulfate (R00509, EC 2.7.1.25). Catalysed by adenylylsulfate kinase: CFE_1040.
  Hydrogen sulfide => L-Cysteine. O-Acetyl-L-serine + Hydrogen sulfide <=> L-Cysteine + Acetate (R00897, EC 2.5.1.47). Catalysed by cysteine synthase: CFE_1803.

Modules complete in this genome:
  Cysteine biosynthesis, serine => cysteine (M00021)
